# Mismatch repair - Shewanella sp. Pdp11
KEGG pathway shep03430
Organism: Shewanella sp. Pdp11 (Prokaryotes > Bacteria > other Gammaproteobacteria > Shewanella)
Derived from the reference map by orthology, which does not show that the pathway is active here.
Only part of this genome's gene assignments is listed here.
Class: Genetic Information Processing > Replication and repair

DNA mismatch repair (MMR) is a highly conserved biological pathway that plays a key role in maintaining genomic stability. MMR corrects DNA mismatches generated during DNA replication, thereby preventing mutations from becoming permanent in dividing cells. MMR also suppresses homologous recombination and was recently shown to play a role in DNA damage signaling. Defects in MMR are associated with genome-wide instability, predisposition to certain types of cancer including HNPCC, resistance to certain chemotherapeutic agents, and abnormalities in meiosis and sterility in mammalian systems. The Escherichia coli MMR pathway has been extensively studied and is well characterized. In E. coli, the mismatch-activated MutS-MutL-ATP complex licenses MutH to incise the nearest unmethylated GATC sequence. UvrD and an exonuclease generate a gap. This gap is filled by pol III and DNA ligase. The GATC sites are then methylated by Dam. Several human MMR proteins have been identified based on their homology to E. coli MMR proteins. These include human homologs of MutS and MutL. Although E. coli MutS and MutL proteins are homodimers, human MutS and MutL homologs are heterodimers. The role of hemimethylated dGATC sites as a signal for strand discrimination is not conserved from E. coli to human. Human MMR is presumed to be nick-directed in vivo, and is thought to discriminate daughter and template strands using a strand-specific nick.

Genes:
  ligA (AYJ58_15645): DNA ligase (NAD+) [K01972; EC 6.5.1.2]
  dnaE (AYJ58_10080): DNA polymerase III subunit alpha [K02337; EC 2.7.7.7]
  AYJ58_05665: single-stranded DNA-binding protein [K03111]
  xseA (AYJ58_17260): exodeoxyribonuclease VII large subunit [K03601; EC 3.1.11.6]
